# De Novo Triacylglycerol Biosynthesis TG(20:0/20:3(5Z,8Z,11Z)/20:1(11Z)) (SMP0152789)

Organism: Bos taurus
Category: Metabolite Pathway / Metabolic
Propagated by homology from SMP0019141

## Reactions among these elements
1. Dihydroxyacetone phosphate + NADH => Glycerol 3-phosphate + NAD; catalysed by Glycerol-3-phosphate dehydrogenase [NAD(+)], cytoplasmic (GPD1)
2. Eicosanoyl-CoA + Glycerol 3-phosphate => Coenzyme A + LysoPA(20:0/0:0); catalysed by Glycerol-3-phosphate acyltransferase (GNPAT)
3. LysoPA(20:0/0:0) + Meadoyl-CoA => Coenzyme A + PA(20:0/20:3(5Z,8Z,11Z)); catalysed by 1-Acyl-sn-glycerol-3-phosphate acyltransferase (AGPAT1)
4. PA(20:0/20:3(5Z,8Z,11Z)) + Water => DG(20:0/20:3(5Z,8Z,11Z)/0:0) + Phosphate; catalysed by Phosphatidate phosphatase
5. DG(20:0/20:3(5Z,8Z,11Z)/0:0) + Gondoyl-CoA => TG(20:0/20:3(5Z,8Z,11Z)/20:1(11Z)) + Coenzyme A; catalysed by Diacylglycerol O-acyltransferase

## Proteins
Glycerol-3-phosphate dehydrogenase [NAD(+)], cytoplasmic (GPD1, Q5EA88)

## Metabolites
Coenzyme A; DG(20:0/20:3(5Z,8Z,11Z)/0:0); Dihydroxyacetone phosphate; Eicosanoyl-CoA; Glycerol 3-phosphate; Gondoyl-CoA; Hydrogen Ion; LysoPA(20:0/0:0); Meadoyl-CoA; NAD; NADH; PA(20:0/20:3(5Z,8Z,11Z)); Phosphate; TG(20:0/20:3(5Z,8Z,11Z)/20:1(11Z)); Water

## Summary
A triglyceride (TG, triacylglycerol, TAG, or triacylglyceride) is an ester derived from glycerol and three fatty acids. Triglycerides are the main constituents of body fat in humans and other animals, as well as vegetable fat. They are also present in the blood to enable the bidirectional transference of adipose fat and blood glucose from the liver, and are a major component of human skin oils. (Wikipedia) De novo biosynthesis of triglycerides is also known as the phosphatidic acid pathway, and it is mainly associated with the liver and adipose tissue. All membrane-localized enzymes are coloured dark green in the image. First, dihydroxyacetone phosphate (or glycerone phosphate) from glycolysis is used by the cytosolic enzyme glycerol-3-phosphate dehydrogenase [NAD(+)] to synthesize sn-glycerol 3-phosphate. Second, the mitochondrial outer membrane enzyme glycerol-3-phosphate acyltransferase esterifies an acyl-group to the sn-1 position of sn-glycerol 3-phosphate to form 1-acyl-sn-glycerol 3-phosphate (lysophosphatidic acid or LPA). The next three steps are localized to the endoplasmic reticulum membrane. The enzyme 1-acyl-sn-glycerol-3-phosphate acyltransferase converts LPA into phosphatidic acid (1,2-diacyl-sn-glycerol 3-phosphate) by esterifying an acyl-group to the sn-2 position of the glycerol backbone. Next, magnesium-dependent phosphatidate phosphatase catalyzes the conversion of phosphatidic acid into diacylglycerol. Last, the enzyme diacylglycerol O-acyltransferase synthesizes triacylglycerol from diacylglycerol and a fatty acyl-CoA.

## References
PMID 16305752, PMID 16276094, PMID 11860120, PMID 19393038, PMID 11827942, PMID 12077321